A KEGG organism pathway
Organism: Huiozyma naganishii (Eukaryotes > Fungi > Ascomycetes > Saccharomycetes) (part 4 of 8)
Derived from the reference map by orthology, which does not show that the pathway is active here.

## Reaction sequence 46
1. Triacylglycerol <=> 1,2-Diacyl-sn-glycerol. Triacylglycerol + H2O <=> 1,2-Diacyl-sn-glycerol + Fatty acid (R02250, EC 3.1.1.3). Catalysed by triacylglycerol lipase: KNAG0A07210 (KNAG_0A07210); TAG lipase / steryl ester hydrolase / phospholipase A2 / LPA acyltransferase: KNAG0C06530 (KNAG_0C06530), KNAG0L02020 (KNAG_0L02020); TAG lipase / lysophosphatidylethanolamine acyltransferase: KNAG0E01190 (KNAG_0E01190); lipase ATG15: KNAG0I02860 (KNAG_0I02860).
2. 1,2-Diacyl-sn-glycerol <=> 1-Acylglycerol. 1,2-Diacyl-sn-glycerol + H2O <=> 1-Acylglycerol + Fatty acid (R02687, EC 3.1.1.3). Catalysed by triacylglycerol lipase: KNAG0A07210; TAG lipase / steryl ester hydrolase / phospholipase A2 / LPA acyltransferase: KNAG0C06530, KNAG0L02020; TAG lipase / lysophosphatidylethanolamine acyltransferase: KNAG0E01190; lipase ATG15: KNAG0I02860.
3. 1-Acylglycerol <=> Glycerol. 1-Acylglycerol + H2O <=> Glycerol + Fatty acid (R01351, EC 3.1.1.23). Catalysed by acylglycerol lipase: KNAG0A06570 (KNAG_0A06570); acylglycerol lipase: KNAG0J01980 (KNAG_0J01980).

## Reaction sequence 47
1. alpha-D-Glucose <=> alpha-D-Glucose 6-phosphate. Reaction R01786 (KNAG0B06640, KNAG0C00400, KNAG0D03030, KNAG0F00230, KNAG0I00140), as in step 1 of reaction sequence 10.
2. alpha-D-Glucose 6-phosphate <=> D-Glucose 1-phosphate. D-Glucose 1-phosphate <=> alpha-D-Glucose 6-phosphate (R00959, EC 5.4.2.2). Catalysed by phosphoglucomutase: KNAG0A06280 (KNAG_0A06280), KNAG0E02390 (KNAG_0E02390), KNAG0J00270 (KNAG_0J00270).
3. D-Glucose 1-phosphate <=> UDP-glucose. UTP + D-Glucose 1-phosphate <=> Diphosphate + UDP-glucose (R00289, EC 2.7.7.9). Catalysed by UTP--glucose-1-phosphate uridylyltransferase: KNAG0C05630 (KNAG_0C05630).

## Reaction sequence 48
1. Choline <=> Choline phosphate. ATP + Choline <=> ADP + Choline phosphate (R01021, EC 2.7.1.32). Catalysed by choline kinase: KNAG0G02490 (KNAG_0G02490).
2. Choline phosphate <=> CDP-choline. CTP + Choline phosphate <=> Diphosphate + CDP-choline (R01890, EC 2.7.7.15). Catalysed by choline-phosphate cytidylyltransferase: KNAG0M01320 (KNAG_0M01320).
3. CDP-choline <=> Phosphatidylcholine. CDP-choline + 1,2-Diacyl-sn-glycerol <=> CMP + Phosphatidylcholine (R01321, EC 2.7.8.2). Catalysed by diacylglycerol cholinephosphotransferase: KNAG0I02230 (KNAG_0I02230).

## Reaction sequence 49
1. Phosphatidylethanolamine <=> Phosphatidyl-N-methylethanolamine. S-Adenosyl-L-methionine + Phosphatidylethanolamine <=> S-Adenosyl-L-homocysteine + Phosphatidyl-N-methylethanolamine (R02056, EC 2.1.1.17). Catalysed by phosphatidylethanolamine/phosphatidyl-N-methylethanolamine N-methyltransferase: KNAG0B00140 (KNAG_0B00140); phosphatidylethanolamine N-methyltransferase: KNAG0J02690 (KNAG_0J02690).
2. Phosphatidyl-N-methylethanolamine <=> Phosphatidyl-N-dimethylethanolamine. S-Adenosyl-L-methionine + Phosphatidyl-N-methylethanolamine <=> S-Adenosyl-L-homocysteine + Phosphatidyl-N-dimethylethanolamine (R03424, EC 2.1.1.71). Catalysed by phosphatidylethanolamine/phosphatidyl-N-methylethanolamine N-methyltransferase: KNAG0B00140.
3. Phosphatidyl-N-dimethylethanolamine <=> Phosphatidylcholine. S-Adenosyl-L-methionine + Phosphatidyl-N-dimethylethanolamine <=> S-Adenosyl-L-homocysteine + Phosphatidylcholine (R01320, EC 2.1.1.71). Catalysed by phosphatidylethanolamine/phosphatidyl-N-methylethanolamine N-methyltransferase: KNAG0B00140.

## Reaction sequence 50
1. Ethanolamine <=> Ethanolamine phosphate. ATP + Ethanolamine <=> ADP + Ethanolamine phosphate (R01468, EC 2.7.1.82). Catalysed by ethanolamine kinase: KNAG0A05150 (KNAG_0A05150).
2. Ethanolamine phosphate <=> CDP-ethanolamine. CTP + Ethanolamine phosphate <=> Diphosphate + CDP-ethanolamine (R02038, EC 2.7.7.14). Catalysed by ethanolamine-phosphate cytidylyltransferase: KNAG0D03350 (KNAG_0D03350).
3. CDP-ethanolamine <=> Phosphatidylethanolamine. CDP-ethanolamine + 1,2-Diacyl-sn-glycerol <=> CMP + Phosphatidylethanolamine (R02057, EC 2.7.8.1). Catalysed by ethanolaminephosphotransferase: KNAG0H03580 (KNAG_0H03580).

## Reaction sequence 51
1. Phosphatidate <=> CDP-diacylglycerol. CTP + Phosphatidate <=> Diphosphate + CDP-diacylglycerol (R01799, EC 2.7.7.41). Catalysed by phosphatidate cytidylyltransferase: KNAG0H01470 (KNAG_0H01470).
2. CDP-diacylglycerol <=> Phosphatidylserine. CDP-diacylglycerol + L-Serine <=> CMP + Phosphatidylserine (R01800, EC 2.7.8.8). Catalysed by CDP-diacylglycerol---serine O-phosphatidyltransferase: KNAG0B00640 (KNAG_0B00640), KNAG0E01580 (KNAG_0E01580).
3. Phosphatidylserine <=> Phosphatidylethanolamine. Phosphatidylserine <=> Phosphatidylethanolamine + CO2 (R02055, EC 4.1.1.65). Catalysed by phosphatidylserine decarboxylase: KNAG0E03670 (KNAG_0E03670), KNAG0F01350 (KNAG_0F01350).

## Reaction sequence 52
1. Carbamoyl phosphate + L-Ornithine <=> L-Citrulline. Carbamoyl phosphate + L-Ornithine <=> Orthophosphate + L-Citrulline (R01398, EC 2.1.3.3). Catalysed by ornithine carbamoyltransferase: KNAG0B01850 (KNAG_0B01850).
2. L-Citrulline + L-Aspartate <=> N-(L-Arginino)succinate. ATP + L-Citrulline + L-Aspartate <=> AMP + Diphosphate + N-(L-Arginino)succinate (R01954, EC 6.3.4.5). Catalysed by argininosuccinate synthase: KNAG0K01180 (KNAG_0K01180).
3. N-(L-Arginino)succinate <=> L-Arginine + Fumarate. N-(L-Arginino)succinate <=> Fumarate + L-Arginine (R01086, EC 4.3.2.1). Catalysed by argininosuccinate lyase: KNAG0I01560 (KNAG_0I01560).

## Reaction sequence 53 (genes listed for only part of it)
1. D-Glucose 1-phosphate <=> UDP-glucose. Reaction R00289 (KNAG0C05630), as in step 3 of reaction sequence 47.
2. UDP-glucose <=> Amylose. UDP-glucose + Amylose <=> UDP + Amylose (R00292, EC 2.4.1.11). Catalysed by glycogen synthase: KNAG0C02100 (KNAG_0C02100), KNAG0I01470 (KNAG_0I01470); glycogenin: KNAG0C01230 (KNAG_0C01230).
3. From the substrate of step 1: D-Glucose 1-phosphate <=> ADP-glucose. Reaction R00948. No gene is listed for this step.
4. ADP-glucose <=> Amylose. Reaction R02421. No gene is listed for this step.
5. Amylose <=> Starch (R02110, EC 2.4.1.18). Catalysed by 1,4-alpha-glucan branching enzyme: KNAG0H01860 (KNAG_0H01860).

## Reaction sequence 54
1. D-Mannose <=> D-Mannose 6-phosphate. ATP + D-Mannose <=> ADP + D-Mannose 6-phosphate (R01326, EC 2.7.1.1). Catalysed by hexokinase: KNAG0B06640, KNAG0C00400, KNAG0D03030, KNAG0F00230, KNAG0I00140.
2. D-Mannose 6-phosphate <=> D-Mannose 1-phosphate (R01818, EC 5.4.2.8). Catalysed by phosphomannomutase: KNAG0E03020 (KNAG_0E03020).
3. D-Mannose 1-phosphate <=> GDP-mannose. GTP + D-Mannose 1-phosphate <=> Diphosphate + GDP-mannose (R00885, EC 2.7.7.13). Catalysed by mannose-1-phosphate guanylyltransferase: KNAG0D04310 (KNAG_0D04310).

## Reaction sequence 55
1. L-Arginine <=> L-Ornithine. L-Arginine + H2O <=> L-Ornithine + Urea (R00551, EC 3.5.3.1). Catalysed by arginase: KNAG0A01670 (KNAG_0A01670).
2. L-Ornithine <=> Putrescine. L-Ornithine <=> Putrescine + CO2 (R00670, EC 4.1.1.17). Catalysed by ornithine decarboxylase: KNAG0D04510 (KNAG_0D04510).

## Reaction sequence 56
1. L-Serine + L-Homocysteine <=> L-Cystathionine. L-Serine + L-Homocysteine <=> L-Cystathionine + H2O (R01290, EC 4.2.1.22). Catalysed by cystathionine beta-synthase: KNAG0J02670 (KNAG_0J02670).
2. L-Cystathionine <=> L-Cysteine. L-Cystathionine + H2O <=> L-Cysteine + Ammonia + 2-Oxobutanoate (R01001, EC 4.4.1.1). Catalysed by cystathionine gamma-lyase: KNAG0D04740 (KNAG_0D04740).

## Reaction sequence 57
1. Sphingosine <=> Sphingosine 1-phosphate. Sphingosine + ATP <=> Sphingosine 1-phosphate + ADP (R01926, EC 2.7.1.91). Catalysed by sphingosine kinase: KNAG0E02730 (KNAG_0E02730), KNAG0M01110 (KNAG_0M01110).
2. Sphingosine 1-phosphate <=> Ethanolamine phosphate. Sphingosine 1-phosphate <=> Ethanolamine phosphate + Hexadecenal (R06516, EC 4.1.2.27). Catalysed by sphinganine-1-phosphate aldolase: KNAG0M01640 (KNAG_0M01640).

## Reaction sequence 58
1. Starch <=> D-Glucose 1-phosphate. Starch + Orthophosphate <=> Amylose + D-Glucose 1-phosphate (R02111, EC 2.4.1.1). Catalysed by glycogen phosphorylase: KNAG0E01370 (KNAG_0E01370); glycogen debranching enzyme: KNAG0F03960 (KNAG_0F03960).
2. D-Glucose 1-phosphate <=> D-Glucose 6-phosphate (R08639, EC 5.4.2.2). Catalysed by phosphoglucomutase: KNAG0A06280, KNAG0E02390, KNAG0J00270.

## Reaction sequence 59
1. Octanoyl-[acp] <=> [Glycine cleavage system H]-N6-octanoyl-L-lysine. Octanoyl-[acp] + Glycine cleavage system H <=> [Glycine cleavage system H]-N6-octanoyl-L-lysine + Acyl-carrier protein (R12428, EC 2.3.1.181). Catalysed by lipoyl(octanoyl) transferase 2: KNAG0A02610 (KNAG_0A02610).
2. [Glycine cleavage system H]-N6-octanoyl-L-lysine <=> Dihydrolipoylprotein. [Glycine cleavage system H]-N6-octanoyl-L-lysine + [Fe-S] cluster scaffold protein carrying a [4Fe-4S]2+ cluster + 2 S-Adenosyl-L-methionine + 2 Reduced [2Fe-2S] ferredoxin + 8 H+ <=> Dihydrolipoylprotein + [Fe-S] cluster scaffold protein + 2 Hydrogen sulfide + 4 Fe2+ + 2 L-Methionine + 2 5'-Deoxyadenosine + 2 Oxidized [2Fe-2S] ferredoxin (R12424, EC 2.8.1.8). Catalysed by lipoyl synthase: KNAG0A03350 (KNAG_0A03350).

## Reaction sequence 60
1. Octanoyl-CoA <=> [Lipoyl-carrier protein E2]-N6-octanoyl-L-lysine. Octanoyl-CoA + Lipoyl-carrier protein E2 <=> [Lipoyl-carrier protein E2]-N6-octanoyl-L-lysine + CoA (R12431, EC 2.3.1.-). Catalysed by octanoyl-CoA:protein transferase: KNAG0E02710 (KNAG_0E02710).
2. [Lipoyl-carrier protein E2]-N6-octanoyl-L-lysine <=> Enzyme N6-(dihydrolipoyl)lysine. [Lipoyl-carrier protein E2]-N6-octanoyl-L-lysine + [Fe-S] cluster scaffold protein carrying a [4Fe-4S]2+ cluster + 2 S-Adenosyl-L-methionine + 2 Reduced [2Fe-2S] ferredoxin + 8 H+ <=> Enzyme N6-(dihydrolipoyl)lysine + [Fe-S] cluster scaffold protein + 2 Hydrogen sulfide + 4 Fe2+ + 2 L-Methionine + 2 5'-Deoxyadenosine + 2 Oxidized [2Fe-2S] ferredoxin (R12423, EC 2.8.1.8). Catalysed by lipoyl synthase: KNAG0A03350.

## Reaction sequence 61 (genes listed for only part of it)
1. Palmitoyl-CoA <=> trans-Hexadec-2-enoyl-CoA. Palmitoyl-CoA + FAD <=> trans-Hexadec-2-enoyl-CoA + FADH2 (R01279, EC 1.3.3.6). Catalysed by acyl-CoA oxidase: KNAG0B00630 (KNAG_0B00630).
2. trans-Hexadec-2-enoyl-CoA <=> (S)-3-Hydroxyhexadecanoyl-CoA. Reaction R04738. No gene is listed for this step.
3. (S)-3-Hydroxyhexadecanoyl-CoA <=> 3-Oxopalmitoyl-CoA. Reaction R04737. No gene is listed for this step.
4. 3-Oxopalmitoyl-CoA <=> Tetradecanoyl-CoA + Acetyl-CoA. Tetradecanoyl-CoA + Acetyl-CoA <=> CoA + 3-Oxopalmitoyl-CoA (R03991, EC 2.3.1.16). Catalysed by acetyl-CoA acyltransferase 1: KNAG0C06670.
5. Tetradecanoyl-CoA <=> trans-Tetradec-2-enoyl-CoA. Tetradecanoyl-CoA + FAD <=> trans-Tetradec-2-enoyl-CoA + FADH2 (R03990, EC 1.3.3.6). Catalysed by acyl-CoA oxidase: KNAG0B00630.
6. trans-Tetradec-2-enoyl-CoA <=> (S)-3-Hydroxytetradecanoyl-CoA. Reaction R04740. No gene is listed for this step.
7. (S)-3-Hydroxytetradecanoyl-CoA <=> 3-Oxotetradecanoyl-CoA. Reaction R04739. No gene is listed for this step.
8. 3-Oxotetradecanoyl-CoA <=> Lauroyl-CoA + Acetyl-CoA. Lauroyl-CoA + Acetyl-CoA <=> CoA + 3-Oxotetradecanoyl-CoA (R03858, EC 2.3.1.16). Catalysed by acetyl-CoA acyltransferase 1: KNAG0C06670.
9. Lauroyl-CoA <=> 2-trans-Dodecenoyl-CoA. Lauroyl-CoA + FAD <=> 2-trans-Dodecenoyl-CoA + FADH2 (R03857, EC 1.3.3.6). Catalysed by acyl-CoA oxidase: KNAG0B00630.
10. 2-trans-Dodecenoyl-CoA <=> (S)-3-Hydroxydodecanoyl-CoA. Reaction R04170. No gene is listed for this step.
11. (S)-3-Hydroxydodecanoyl-CoA <=> 3-Oxododecanoyl-CoA. Reaction R04741. No gene is listed for this step.
12. 3-Oxododecanoyl-CoA <=> Decanoyl-CoA + Acetyl-CoA. Decanoyl-CoA + Acetyl-CoA <=> CoA + 3-Oxododecanoyl-CoA (R04742, EC 2.3.1.16). Catalysed by acetyl-CoA acyltransferase 1: KNAG0C06670.
13. Decanoyl-CoA <=> trans-Dec-2-enoyl-CoA. Decanoyl-CoA + FAD <=> trans-Dec-2-enoyl-CoA + FADH2 (R04754, EC 1.3.3.6). Catalysed by acyl-CoA oxidase: KNAG0B00630.
14. trans-Dec-2-enoyl-CoA <=> (S)-Hydroxydecanoyl-CoA. Reaction R04744. No gene is listed for this step.
15. (S)-Hydroxydecanoyl-CoA <=> 3-Oxodecanoyl-CoA. Reaction R04743. No gene is listed for this step.
16. 3-Oxodecanoyl-CoA <=> Octanoyl-CoA + Acetyl-CoA. Octanoyl-CoA + Acetyl-CoA <=> CoA + 3-Oxodecanoyl-CoA (R03778, EC 2.3.1.16). Catalysed by acetyl-CoA acyltransferase 1: KNAG0C06670.
17. Octanoyl-CoA <=> trans-Oct-2-enoyl-CoA. Octanoyl-CoA + FAD <=> trans-Oct-2-enoyl-CoA + FADH2 (R03777, EC 1.3.3.6). Catalysed by acyl-CoA oxidase: KNAG0B00630.
18. trans-Oct-2-enoyl-CoA <=> (S)-3-Hydroxyoctanoyl-CoA. Reaction R04746. No gene is listed for this step.
19. (S)-3-Hydroxyoctanoyl-CoA <=> 3-Oxooctanoyl-CoA. Reaction R04745. No gene is listed for this step.
20. 3-Oxooctanoyl-CoA <=> Hexanoyl-CoA + Acetyl-CoA. Hexanoyl-CoA + Acetyl-CoA <=> CoA + 3-Oxooctanoyl-CoA (R04747, EC 2.3.1.16). Catalysed by acetyl-CoA acyltransferase 1: KNAG0C06670.
21. Hexanoyl-CoA <=> trans-Hex-2-enoyl-CoA. Hexanoyl-CoA + FAD <=> trans-Hex-2-enoyl-CoA + FADH2 (R04751, EC 1.3.3.6). Catalysed by acyl-CoA oxidase: KNAG0B00630.
22. trans-Hex-2-enoyl-CoA <=> (S)-Hydroxyhexanoyl-CoA. Reaction R04749. No gene is listed for this step.
23. (S)-Hydroxyhexanoyl-CoA <=> 3-Oxohexanoyl-CoA. Reaction R04748. No gene is listed for this step.
24. 3-Oxohexanoyl-CoA <=> Butanoyl-CoA + Acetyl-CoA. Acetyl-CoA + Butanoyl-CoA <=> CoA + 3-Oxohexanoyl-CoA (R01177, EC 2.3.1.16, 2.3.1.9). Catalysed by acetyl-CoA C-acetyltransferase: KNAG0A02340; acetyl-CoA acyltransferase 1: KNAG0C06670.
25. Butanoyl-CoA <=> Crotonoyl-CoA. Butanoyl-CoA + FAD <=> FADH2 + Crotonoyl-CoA (R01175, EC 1.3.3.6). Catalysed by acyl-CoA oxidase: KNAG0B00630.
26. Crotonoyl-CoA <=> (S)-3-Hydroxybutanoyl-CoA. Reaction R03026. No gene is listed for this step.
27. (S)-3-Hydroxybutanoyl-CoA <=> Acetoacetyl-CoA. Reaction R01975. No gene is listed for this step.
28. Acetoacetyl-CoA <=> Acetyl-CoA. Reaction R00238 (KNAG0A02340, KNAG0C06670), as in step 1 of reaction sequence 19.

## Reaction sequence 62 (genes listed for only part of it)
1. GTP <=> Formamidopyrimidine nucleoside triphosphate. GTP + H2O <=> Formamidopyrimidine nucleoside triphosphate (R00428, EC 3.5.4.16). Catalysed by GTP cyclohydrolase IA: KNAG0K00300 (KNAG_0K00300).
2. Formamidopyrimidine nucleoside triphosphate <=> 2,5-Diaminopyrimidine nucleoside triphosphate. Formamidopyrimidine nucleoside triphosphate + H2O <=> 2,5-Diaminopyrimidine nucleoside triphosphate + Formate (R05046, EC 3.5.4.16). Catalysed by GTP cyclohydrolase IA: KNAG0K00300.
3. 2,5-Diaminopyrimidine nucleoside triphosphate <=> 2,5-Diamino-6-(5'-triphosphoryl-3',4'-trihydroxy-2'-oxopentyl)-amino-4-oxopyrimidine (R05048, EC 3.5.4.16). Catalysed by GTP cyclohydrolase IA: KNAG0K00300.
4. 2,5-Diamino-6-(5'-triphosphoryl-3',4'-trihydroxy-2'-oxopentyl)-amino-4-oxopyrimidine <=> 7,8-Dihydroneopterin 3'-triphosphate. 7,8-Dihydroneopterin 3'-triphosphate + H2O <=> 2,5-Diamino-6-(5'-triphosphoryl-3',4'-trihydroxy-2'-oxopentyl)-amino-4-oxopyrimidine (R04639, EC 3.5.4.16). Catalysed by GTP cyclohydrolase IA: KNAG0K00300.
5. 7,8-Dihydroneopterin 3'-triphosphate <=> Dihydroneopterin phosphate. Reaction R04638. No gene is listed for this step.
6. Dihydroneopterin phosphate <=> 7,8-Dihydroneopterin. Reaction R04621. No gene is listed for this step.
  Alternative to steps 5-6: 7,8-Dihydroneopterin 3'-triphosphate <=> 7,8-Dihydroneopterin. 7,8-Dihydroneopterin 3'-triphosphate + 3 H2O <=> 7,8-Dihydroneopterin + 3 Orthophosphate (R04620, EC 3.1.3.1). Catalysed by alkaline phosphatase: KNAG0A03980.
7. 7,8-Dihydroneopterin <=> 6-(Hydroxymethyl)-7,8-dihydropterin. 7,8-Dihydroneopterin <=> Glycolaldehyde + 6-(Hydroxymethyl)-7,8-dihydropterin (R03504, EC 4.1.2.25). Catalysed by dihydroneopterin aldolase / 2-amino-4-hydroxy-6-hydroxymethyldihydropteridine diphosphokinase / dihydropteroate synthase: KNAG0F00590 (KNAG_0F00590).
8. 6-(Hydroxymethyl)-7,8-dihydropterin <=> 6-Hydroxymethyl-7,8-dihydropterin diphosphate. ATP + 6-(Hydroxymethyl)-7,8-dihydropterin <=> AMP + 6-Hydroxymethyl-7,8-dihydropterin diphosphate (R03503, EC 2.7.6.3). Catalysed by dihydroneopterin aldolase / 2-amino-4-hydroxy-6-hydroxymethyldihydropteridine diphosphokinase / dihydropteroate synthase: KNAG0F00590.
9. From the product of step 7: 6-(Hydroxymethyl)-7,8-dihydropterin <=> Dihydropteroate. 6-(Hydroxymethyl)-7,8-dihydropterin + 4-Aminobenzoate <=> Dihydropteroate + H2O (R03066, EC 2.5.1.15). Catalysed by dihydroneopterin aldolase / 2-amino-4-hydroxy-6-hydroxymethyldihydropteridine diphosphokinase / dihydropteroate synthase: KNAG0F00590.
10. From the product of step 8: 6-Hydroxymethyl-7,8-dihydropterin diphosphate <=> Dihydropteroate. 6-Hydroxymethyl-7,8-dihydropterin diphosphate + 4-Aminobenzoate <=> Diphosphate + Dihydropteroate (R03067, EC 2.5.1.15). Catalysed by dihydroneopterin aldolase / 2-amino-4-hydroxy-6-hydroxymethyldihydropteridine diphosphokinase / dihydropteroate synthase: KNAG0F00590.
11. Dihydropteroate <=> Dihydrofolate. ATP + Dihydropteroate + L-Glutamate <=> ADP + Orthophosphate + Dihydrofolate (R02237, EC 6.3.2.12, 6.3.2.17). Catalysed by folylpolyglutamate synthase: KNAG0A02940 (KNAG_0A02940); dihydrofolate synthase: KNAG0A06220 (KNAG_0A06220).
12. Dihydrofolate <=> Tetrahydrofolate. Tetrahydrofolate + NAD+ <=> Dihydrofolate + NADH + H+ (R00936, EC 1.5.1.3). Catalysed by dihydrofolate reductase: KNAG0A03010 (KNAG_0A03010). Alternatively: Tetrahydrofolate + NADP+ <=> Dihydrofolate + NADPH + H+ (R00939, EC 1.5.1.3). Catalysed by dihydrofolate reductase: KNAG0A03010.

## Reaction sequence 63 (genes listed for only part of it)
1. D-Ribulose 1,5-bisphosphate <=> 2-Phosphoglycolate + 3-Phospho-D-glycerate. Reaction R03140. No gene is listed for this step.
2. 2-Phosphoglycolate <=> Glycolate. Reaction R01334. No gene is listed for this step.
3. Glycolate + Oxygen <=> Glyoxylate + Hydrogen peroxide. Reaction R00475. No gene is listed for this step.
4. Hydrogen peroxide => Oxygen. 2 Hydrogen peroxide <=> Oxygen + 2 H2O (R00009, EC 1.11.1.6). Catalysed by catalase: KNAG0A04000 (KNAG_0A04000).
5. From the product of step 3: Glyoxylate + L-Glutamate <=> 2-Oxoglutarate + Glycine. Glycine + 2-Oxoglutarate <=> Glyoxylate + L-Glutamate (R00372, EC 2.6.1.44). Catalysed by alanine-glyoxylate transaminase / serine-glyoxylate transaminase / serine-pyruvate transaminase: KNAG0E03240 (KNAG_0E03240).
  Alternative to step 5: Glyoxylate <=> Glycine. L-Alanine + Glyoxylate <=> Pyruvate + Glycine (R00369, EC 2.6.1.44). Catalysed by alanine-glyoxylate transaminase / serine-glyoxylate transaminase / serine-pyruvate transaminase: KNAG0E03240.
6. Glycine <=> L-Serine. Reaction R00945 (KNAG0C01850, KNAG0E03250), as in step 1 of reaction sequence 28.
7. L-Serine + Glyoxylate <=> Hydroxypyruvate + Glycine (R00588, EC 2.6.1.45). Catalysed by alanine-glyoxylate transaminase / serine-glyoxylate transaminase / serine-pyruvate transaminase: KNAG0E03240.
8. Hydroxypyruvate <=> D-Glycerate. D-Glycerate + NAD+ <=> Hydroxypyruvate + NADH + H+ (R01388, EC 1.1.1.26). Catalysed by glyoxylate reductase: KNAG0F00440 (KNAG_0F00440).
9. D-Glycerate <=> 3-Phospho-D-glycerate. ATP + D-Glycerate <=> ADP + 3-Phospho-D-glycerate (R01514, EC 2.7.1.31). Catalysed by D-glycerate 3-kinase: KNAG0G00760 (KNAG_0G00760).
10. From the product of step 7: Glycine <=> Ammonia. Reaction R01221 (KNAG0F01650, KNAG0L00360, KNAG0H01390, KNAG0D05050), as in step 4 of reaction sequence 35.

## Reaction sequence 64 (genes listed for only part of it)
1. L-Aspartate <=> 4-Phospho-L-aspartate. ATP + L-Aspartate <=> ADP + 4-Phospho-L-aspartate (R00480, EC 2.7.2.4). Catalysed by aspartate kinase: KNAG0L01370 (KNAG_0L01370).
2. 4-Phospho-L-aspartate <=> L-Aspartate 4-semialdehyde. L-Aspartate 4-semialdehyde + Orthophosphate + NADP+ <=> 4-Phospho-L-aspartate + NADPH + H+ (R02291, EC 1.2.1.11). Catalysed by aspartate-semialdehyde dehydrogenase: KNAG0A05070 (KNAG_0A05070).
3. L-Aspartate 4-semialdehyde <=> L-Homoserine. Reaction R01773 or R01775. No gene is listed for this step.
4. L-Homoserine <=> O-Succinyl-L-homoserine. Succinyl-CoA + L-Homoserine <=> CoA + O-Succinyl-L-homoserine (R01777, EC 2.3.1.46). Catalysed by homoserine O-acetyltransferase/O-succinyltransferase: KNAG0F00420 (KNAG_0F00420).
5. O-Succinyl-L-homoserine <=> L-Cystathionine. O-Succinyl-L-homoserine + L-Cysteine <=> L-Cystathionine + Succinate (R03260, EC 2.5.1.48). Catalysed by cystathionine gamma-synthase: KNAG0M00330 (KNAG_0M00330).
6. From the product of step 3: L-Homoserine <=> O-Phospho-L-homoserine. ATP + L-Homoserine <=> ADP + O-Phospho-L-homoserine (R01771, EC 2.7.1.39). Catalysed by homoserine kinase: KNAG0F02700 (KNAG_0F02700).
7. O-Phospho-L-homoserine <=> L-Cystathionine. Reaction R13363. No gene is listed for this step.
8. L-Cystathionine <=> L-Homocysteine. Reaction R01286. No gene is listed for this step.
9. L-Homocysteine <=> L-Methionine. 5-Methyltetrahydropteroyltri-L-glutamate + L-Homocysteine <=> Tetrahydropteroyltri-L-glutamate + L-Methionine (R04405, EC 2.1.1.14). Catalysed by 5-methyltetrahydropteroyltriglutamate--homocysteine methyltransferase: KNAG0C03640 (KNAG_0C03640).

## Reaction sequence 65 (genes listed for only part of it)
1. L-Glutamyl-tRNA(Glu) <=> (S)-4-Amino-5-oxopentanoate. Reaction R04109. No gene is listed for this step.
2. (S)-4-Amino-5-oxopentanoate <=> 5-Aminolevulinate. Reaction R02272. No gene is listed for this step.
3. 5-Aminolevulinate <=> Porphobilinogen. Reaction R00036 (KNAG0D03790), as in step 2 of reaction sequence 15.
4. Porphobilinogen <=> Hydroxymethylbilane. Reaction R00084 (KNAG0A02430), as in step 3 of reaction sequence 15.
5. Hydroxymethylbilane <=> Uroporphyrinogen III. Reaction R03165 (KNAG0G02900), as in step 4 of reaction sequence 15.
6. Uroporphyrinogen III <=> Precorrin 2. 2 S-Adenosyl-L-methionine + Uroporphyrinogen III <=> 2 S-Adenosyl-L-homocysteine + Precorrin 2 (R03194, EC 2.1.1.107). Catalysed by uroporphyrin-III C-methyltransferase: KNAG0C06340 (KNAG_0C06340).
7. Precorrin 2 <=> Sirohydrochlorin. Precorrin 2 + NAD+ <=> Sirohydrochlorin + NADH + H+ (R03947, EC 1.3.1.76). Catalysed by precorrin-2 dehydrogenase / sirohydrochlorin ferrochelatase: KNAG0M00860 (KNAG_0M00860).
8. Sirohydrochlorin <=> Siroheme. Siroheme + 2 H+ <=> Fe2+ + Sirohydrochlorin (R02864, EC 4.99.1.4). Catalysed by precorrin-2 dehydrogenase / sirohydrochlorin ferrochelatase: KNAG0M00860.

## Reaction sequence 66 (genes listed for only part of it)
1. L-Glutamyl-tRNA(Glu) <=> (S)-4-Amino-5-oxopentanoate. Reaction R04109. No gene is listed for this step.
2. (S)-4-Amino-5-oxopentanoate <=> 5-Aminolevulinate. Reaction R02272. No gene is listed for this step.
3. 5-Aminolevulinate <=> Porphobilinogen. Reaction R00036 (KNAG0D03790), as in step 2 of reaction sequence 15.
4. Porphobilinogen <=> Hydroxymethylbilane. Reaction R00084 (KNAG0A02430), as in step 3 of reaction sequence 15.
5. Hydroxymethylbilane <=> Uroporphyrinogen III. Reaction R03165 (KNAG0G02900), as in step 4 of reaction sequence 15.
6. Uroporphyrinogen III <=> Coproporphyrinogen III. Reaction R03197 (KNAG0H01140), as in step 5 of reaction sequence 15.
7. Coproporphyrinogen III <=> Coproporphyrin III. Coproporphyrinogen III + 3 Oxygen <=> Coproporphyrin III + 3 Hydrogen peroxide (R04178, EC 1.3.3.15). Catalysed by protoporphyrinogen/coproporphyrinogen III oxidase: KNAG0L00980.
8. Coproporphyrin III <=> Fe-coproporphyrin III. Fe-coproporphyrin III + 2 H+ <=> Coproporphyrin III + Fe2+ (R11329, EC 4.99.1.9). Catalysed by protoporphyrin/coproporphyrin ferrochelatase: KNAG0M01000.
9. Fe-coproporphyrin III <=> Heme. Reaction R11522. No gene is listed for this step.

## Reaction sequence 67 (genes listed for only part of it)
1. (6Z,9Z,12Z,15Z,18Z,21Z)-Tetracosahexaenoyl-CoA => (2E,6Z,9Z,12Z,15Z,18Z,21Z)-Tetracosaheptaenoyl-CoA. (6Z,9Z,12Z,15Z,18Z,21Z)-Tetracosahexaenoyl-CoA + Oxygen <=> (2E,6Z,9Z,12Z,15Z,18Z,21Z)-Tetracosaheptaenoyl-CoA + Hydrogen peroxide (R07934, EC 1.3.3.6). Catalysed by acyl-CoA oxidase: KNAG0B00630.
2. (2E,6Z,9Z,12Z,15Z,18Z,21Z)-Tetracosaheptaenoyl-CoA => (3R,6Z,9Z,12Z,15Z,18Z,21Z)-3-Hydroxytetracosahexaenoyl-CoA. Reaction R07935. No gene is listed for this step.
3. (3R,6Z,9Z,12Z,15Z,18Z,21Z)-3-Hydroxytetracosahexaenoyl-CoA => (6Z,9Z,12Z,15Z,18Z,21Z)-3-Oxotetracosahexaenoyl-CoA. Reaction R07936. No gene is listed for this step.
4. (6Z,9Z,12Z,15Z,18Z,21Z)-3-Oxotetracosahexaenoyl-CoA => (4Z,7Z,10Z,13Z,16Z,19Z)-Docosahexaenoyl-CoA. (4Z,7Z,10Z,13Z,16Z,19Z)-Docosahexaenoyl-CoA + Acetyl-CoA <=> CoA + (6Z,9Z,12Z,15Z,18Z,21Z)-3-Oxotetracosahexaenoyl-CoA (R07937, EC 2.3.1.16). Catalysed by acetyl-CoA acyltransferase 1: KNAG0C06670.
5. New starting compound: (6Z,9Z,12Z,15Z,18Z)-Tetracosapentaenoyl-CoA => (2E,6Z,9Z,12Z,15Z,18Z)-Tetracosahexaenoyl-CoA. (6Z,9Z,12Z,15Z,18Z)-Tetracosapentaenoyl-CoA + Oxygen <=> (2E,6Z,9Z,12Z,15Z,18Z)-Tetracosahexaenoyl-CoA + Hydrogen peroxide (R07950, EC 1.3.3.6). Catalysed by acyl-CoA oxidase: KNAG0B00630.
6. (2E,6Z,9Z,12Z,15Z,18Z)-Tetracosahexaenoyl-CoA => (3R,6Z,9Z,12Z,15Z,18Z)-3-Hydroxytetracosapentaenoyl-CoA. Reaction R07951. No gene is listed for this step.
7. (3R,6Z,9Z,12Z,15Z,18Z)-3-Hydroxytetracosapentaenoyl-CoA => (6Z,9Z,12Z,15Z,18Z)-3-Oxotetracosapentaenoyl-CoA. Reaction R07952. No gene is listed for this step.
8. (6Z,9Z,12Z,15Z,18Z)-3-Oxotetracosapentaenoyl-CoA => (4Z,7Z,10Z,13Z,16Z)-Docosapentaenoyl-CoA. (4Z,7Z,10Z,13Z,16Z)-Docosapentaenoyl-CoA + Acetyl-CoA <=> CoA + (6Z,9Z,12Z,15Z,18Z)-3-Oxotetracosapentaenoyl-CoA (R07953, EC 2.3.1.16). Catalysed by acetyl-CoA acyltransferase 1: KNAG0C06670.

## Reaction sequence 68 (genes listed for only part of it)
1. 1-Phosphatidyl-D-myo-inositol <=> 1-Phosphatidyl-1D-myo-inositol 4-phosphate. ATP + 1-Phosphatidyl-D-myo-inositol <=> ADP + 1-Phosphatidyl-1D-myo-inositol 4-phosphate (R03361, EC 2.7.1.67). Catalysed by phosphatidylinositol 4-kinase A: KNAG0I02930 (KNAG_0I02930); phosphatidylinositol 4-kinase B: KNAG0F00490 (KNAG_0F00490).
2. 1-Phosphatidyl-1D-myo-inositol 4-phosphate <=> 1-Phosphatidyl-D-myo-inositol 4,5-bisphosphate. ATP + 1-Phosphatidyl-1D-myo-inositol 4-phosphate <=> ADP + 1-Phosphatidyl-D-myo-inositol 4,5-bisphosphate (R03469, EC 2.7.1.68). Catalysed by 1-phosphatidylinositol-4-phosphate 5-kinase: KNAG0A02560 (KNAG_0A02560), KNAG0A04540 (KNAG_0A04540).
3. 1-Phosphatidyl-D-myo-inositol 4,5-bisphosphate <=> D-myo-Inositol 1,4,5-trisphosphate. 1-Phosphatidyl-D-myo-inositol 4,5-bisphosphate + H2O <=> D-myo-Inositol 1,4,5-trisphosphate + 1,2-Diacyl-sn-glycerol (R03435, EC 3.1.4.11). Catalysed by phosphatidylinositol phospholipase C, delta: KNAG0E02820 (KNAG_0E02820).
4. D-myo-Inositol 1,4,5-trisphosphate <=> 1D-myo-Inositol 1,3,4,5-tetrakisphosphate. Reaction R03433. No gene is listed for this step.

## Reaction sequence 69 (genes listed for only part of it)
1. Propanoyl-CoA <=> Propenoyl-CoA. Propanoyl-CoA + Oxygen <=> Propenoyl-CoA + Hydrogen peroxide (R12356, EC 1.3.3.6). Catalysed by acyl-CoA oxidase: KNAG0B00630.
2. Propenoyl-CoA <=> 3-Hydroxypropionyl-CoA. 3-Hydroxypropionyl-CoA <=> Propenoyl-CoA + H2O (R03045, EC 4.2.1.-). Catalysed by multifunctional beta-oxidation protein: KNAG0A06960 (KNAG_0A06960).
3. 3-Hydroxypropionyl-CoA <=> 3-Hydroxypropanoate. 3-Hydroxypropanoate + CoA <=> 3-Hydroxypropionyl-CoA + H2O (R03158, EC 3.1.2.4). Catalysed by 3-hydroxyisobutyryl-CoA hydrolase: KNAG0H01230 (KNAG_0H01230).
4. 3-Hydroxypropanoate <=> 3-Oxopropanoate. Reaction R01608. No gene is listed for this step.
5. 3-Oxopropanoate <=> Acetyl-CoA. Reaction R00705 or R00706. No gene is listed for this step.

## Reaction sequence 70 (genes listed for only part of it)
1. Palmitoyl-CoA <=> 3-Dehydrosphinganine. Palmitoyl-CoA + L-Serine <=> 3-Dehydrosphinganine + CoA + CO2 (R01281, EC 2.3.1.50). Catalysed by serine palmitoyltransferase: KNAG0D02000 (KNAG_0D02000), KNAG0K00250 (KNAG_0K00250).
2. 3-Dehydrosphinganine <=> Sphinganine. Sphinganine + NADP+ <=> 3-Dehydrosphinganine + NADPH + H+ (R02978, EC 1.1.1.102). Catalysed by 3-dehydrosphinganine reductase: KNAG0C01750 (KNAG_0C01750).
3. Sphinganine <=> Dihydroceramide. Acyl-CoA + Sphinganine <=> CoA + Dihydroceramide (R06517, EC 2.3.1.297). Catalysed by very-long-chain ceramide synthase: KNAG0A06730 (KNAG_0A06730), KNAG0B05390 (KNAG_0B05390).
4. Dihydroceramide <=> N-Acylsphingosine. Reaction R06519. No gene is listed for this step.
5. N-Acylsphingosine <=> Sphingosine. Reaction R01494. No gene is listed for this step.

## Reaction sequence 71
1. sn-Glycerol 3-phosphate <=> 1-Acyl-sn-glycerol 3-phosphate. sn-Glycerol 3-phosphate + Acyl-CoA <=> 1-Acyl-sn-glycerol 3-phosphate + CoA (R00851, EC 2.3.1.15). Catalysed by glycerol-3-phosphate O-acyltransferase / dihydroxyacetone phosphate acyltransferase: KNAG0C02930 (KNAG_0C02930), KNAG0C06300 (KNAG_0C06300).

The pathway described above: Metabolic pathways - Huiozyma naganishii
KEGG pathway kng01100
